One subsystem of SRR9274596.asm1 (Gibbons-Lab/2021_microbiome_course_data), a genome-scale metabolic model of an organism or community that the file does not name: 22 reactions and 18 genes.
The model file names no subsystems; reactions are grouped by the subsystem or pathway that their identifiers have in BiGG, VMH, KEGG or MetaCyc, so a group may be only a fragment of its pathway.

1. 3-hydroxyisobutyryl-CoA hydrolase, EC 3.1.2.4
   (S)-3-Hydroxyisobutyryl-CoA + H2O → 3-Hydroxy-2-methylpropanoate + Coenzyme A + H+  (cytosol)
   MetaNetX MNXR137943

2. Acetolactate synthase, EC 2.2.1.6
   H+ + 2 Pyruvate → (S)-2-Acetolactate + CO2  (cytosol)
   Genes: k141_360_10 or k141_457_125 or k141_57_43 or (k141_360_10 and k141_57_43)
   Rhea 25249, 25250; KEGG R00226; MetaNetX MNXR95271

3. Ketol-acid reductoisomerase (2,3-dihydroxy-3-methylbutanoate), EC 1.1.1.383, 1.1.1.86
   (R)-2,3-Dihydroxy-3-methylbutanoate + Nicotinamide adenine dinucleotide phosphate ⇌ (S)-2-Acetolactate + H+ + Nicotinamide adenine dinucleotide phosphate - reduced  (cytosol)
   Genes: k141_57_40
   Rhea 22068, 22069; KEGG R04439; MetaNetX MNXR97523

4. Acyl CoA dehydrogenase  isobutyryl CoA, EC 1.3.99.2
   2 Isobutyryl-CoA + O2 → 2 2-Methylprop-2-enoyl-CoA + 2 H2O  (cytosol)
   MetaNetX MNXR95362

5. Dihydroxy-acid dehydratase (2,3-dihydroxy-3-methylbutanoate), EC 4.2.1.9
   (R)-2,3-Dihydroxy-3-methylbutanoate → 3-Methyl-2-oxobutanoate + H2O  (cytosol)
   Genes: k141_57_44
   Rhea 24809, 24810; KEGG R04441; MetaNetX MNXR97358

6. 2-isopropylmalate synthase, EC 2.3.3.13
   3-Methyl-2-oxobutanoate + Acetyl-CoA + H2O → 3-Carboxy-3-hydroxy-4-methylpentanoate + Coenzyme A + H+  (cytosol)
   Genes: k141_316_5 or k141_316_8
   Rhea 21524, 21525; KEGG R01213; MetaNetX MNXR100879

7. 2-isopropylmalate hydratase, EC 4.2.1.33
   2-Isopropylmaleate + H2O ⇌ 3-Carboxy-3-hydroxy-4-methylpentanoate  (cytosol)
   Genes: k141_316_6 or k141_316_7 or (k141_316_6 and k141_316_7)
   Rhea 16293, 16294; KEGG R03968; MetaNetX MNXR100826

8. Valine transaminase, EC 2.6.1.42, 2.6.1.6
   2-Oxoglutarate + L-Valine ⇌ 3-Methyl-2-oxobutanoate + L-Glutamate  (cytosol)
   Genes: k141_313_28 or k141_76_21
   Rhea 24813, 24814; KEGG R01214; MetaNetX MNXR96230

9. Isoleucine transaminase, EC 2.6.1.42
   2-Oxoglutarate + L-Isoleucine ⇌ (S)-3-Methyl-2-oxopentanoate + L-Glutamate  (cytosol)
   Genes: k141_313_28
   Rhea 24801, 24802; KEGG R02199; MetaNetX MNXR96228

10. Leucine transaminase, EC 2.6.1.42, 2.6.1.6, 2.6.1.67
   2-Oxoglutarate + L-Leucine ⇌ 4-Methyl-2-oxopentanoate + L-Glutamate  (cytosol)
   Genes: k141_313_28
   Rhea 18321, 18322; KEGG R01090; MetaNetX MNXR96229

11. IBHH
   2 methylbutyraldehyde + Nicotinamide adenine dinucleotide - reduced ⇌ H+ + Isobutanol + Nicotinamide adenine dinucleotide  (cytosol)
   Genes: k141_163_4

12. 3-isopropylmalate dehydrogenase, EC 1.1.1.85
   3-Carboxy-2-hydroxy-4-methylpentanoate + Nicotinamide adenine dinucleotide → 3-Carboxy-4-methyl-2-oxopentanoate + H+ + Nicotinamide adenine dinucleotide - reduced  (cytosol)
   Genes: k141_316_4 or k141_400_35
   Rhea 10892, 10893; KEGG R04426; MetaNetX MNXR100878

13. 2-Oxo-4-methyl-3-carboxypentanoate decarboxylation, EC 1.1.1.85
   3-Carboxy-4-methyl-2-oxopentanoate + H+ → 4-Methyl-2-oxopentanoate + CO2  (cytosol)
   Genes: k141_316_4 or k141_400_35 (can also be spontaneous)
   Rhea 25078, 25079; KEGG R01652; MetaNetX MNXR102180

14. 3-isopropylmalate dehydratase, EC 4.2.1.33
   3-Carboxy-2-hydroxy-4-methylpentanoate ⇌ 2-Isopropylmaleate + H2O  (cytosol)
   Genes: k141_316_6 or k141_316_7 or (k141_316_6 and k141_316_7)
   Rhea 10676, 10677; KEGG R04001; MetaNetX MNXR100827

15. Isovaleryl CoA synthetase
   3-Methylbutanoic acid + ATP + Coenzyme A → AMP + Isovaleryl-CoA + Diphosphate  (cytosol)
   Genes: k141_501_3

16. MB2CFO
   Flavin adenine dinucleotide oxidized + 2-methylbutanoyl-CoA → Trans-2-Methylbut-2-enoyl-CoA + Flavin adenine dinucleotide reduced + 4 H+  (cytosol)
   Genes: k141_313_90

17. Methylmalonate semialdehyde dehydrogenase, EC 1.2.1.27
   2-Methyl-3-oxopropanoate + Coenzyme A + Nicotinamide adenine dinucleotide → CO2 + Nicotinamide adenine dinucleotide - reduced + Propanoyl-CoA  (cytosol)
   Genes: k141_429_31
   KEGG R00922; MetaNetX MNXR101662

18. L-threonine deaminase, EC 4.3.1.19
   L-Threonine → 2-Oxobutanoate + Ammonium  (cytosol)
   Genes: k141_379_7 or k141_457_125 or k141_57_43
   Rhea 22108, 22109; KEGG R00996; MetaNetX MNXR104714

19. 2-aceto-2-hydroxybutanoate synthase, EC 2.2.1.6
   2-Oxobutanoate + H+ + Pyruvate → (S)-2-Aceto-2-hydroxybutanoate + CO2  (cytosol)
   Genes: k141_360_10 or k141_57_43 or (k141_360_10 and k141_57_43)
   Rhea 27654, 27655; KEGG R08648; MetaNetX MNXR95260

20. Ketol-acid reductoisomerase (2-Acetolactate), EC 1.1.1.86
   (S)-2-Aceto-2-hydroxybutanoate + H+ + Nicotinamide adenine dinucleotide phosphate - reduced ⇌ (R)-2,3-Dihydroxy-3-methylpentanoate + Nicotinamide adenine dinucleotide phosphate  (cytosol)
   Genes: k141_57_40
   Rhea 13493, 13494; MetaNetX MNXR100902

21. Dihydroxy-acid dehydratase (2,3-dihydroxy-3-methylpentanoate), EC 4.2.1.9
   (R)-2,3-Dihydroxy-3-methylpentanoate → (S)-3-Methyl-2-oxopentanoate + H2O  (cytosol)
   Genes: k141_57_44
   Rhea 27694, 27695; KEGG R05070; MetaNetX MNXR97359

22. Isoleucine biosynthesi step i
   2-Oxobutanoate + Hydroxy ethyl Thiamin diphosphate → (S)-2-Aceto-2-hydroxybutanoate + Thiamine diphosphate  (cytosol)
   Genes: k141_57_43
   MetaNetX MNXR105294

Subsystem: Valine, leucine, and isoleucine metabolism